Reactions with no subsystem in an organism or community that the file does not name (part 7 of 7)
Subsystem of Model Exported from COBRA Toolbox (pwendering/COMMIT), a genome-scale metabolic model of an organism or community that the file does not name. It holds 1622 reactions and 661 genes.

reaction | equation | compartment | EC | gene rule | PMID
MNXR95546_e | H2O + N-Acetyl-D-glucosamine(anhydrous)N-Acetylmuramyl-tetrapeptide → N-Acetyl-D-glucosamine(anhydrous)N-Acetylmuramic acid + L-alanine-D-glutamate-meso-2,6-diaminoheptanedioate-D-alanine | extracellular space | - | Soil773|Soil773.peg.982 | -
MNXR95049_e | H2O + L-alanine-D-glutamate-meso-2,6-diaminoheptanedioate-D-alanine → D-Alanine + L-alanine-D-glutamate-meso-2,6-diaminoheptanedioate | extracellular space | - | - | -
MNXR101626_e | Two linked disacharide tetrapeptide murein units (uncrosslinked, middle of chain) → 2 N-Acetyl-D-glucosamine(anhydrous)N-Acetylmuramyl-tetrapeptide | extracellular space | - | Soil773|Soil773.peg.1616 or Soil773|Soil773.peg.2128 or Soil773|Soil773.peg.2215 or Soil773|Soil773.peg.3517 | -
MNXR101428_e | Three linked disacharide pentapeptide murein units (uncrosslinked, middle of chain) → 2 D-Alanine + Three disacharide linked murein units (pentapeptide crosslinked tetrapeptide (A2pm->D-ala) tetrapeptide corsslinked tetrapeptide (A2pm->D-ala)) (middle of chain) | extracellular space | - | Soil773|Soil773.peg.1790 or Soil773|Soil773.peg.1959 or Soil773|Soil773.peg.2131 or Soil773|Soil773.peg.530 | -
MNXR101430_e | H2O + Three disacharide linked murein units (pentapeptide crosslinked tetrapeptide (A2pm->D-ala) tetrapeptide corsslinked tetrapeptide (A2pm->D-ala)) (middle of chain) → D-Alanine + Three disacharide linked murein units (tetrapeptide crosslinked tetrapeptide (A2pm->D-ala) & tetrapeptide corsslinked tetrapeptide (A2pm->D-ala)) (middle of chain) | extracellular space | - | Soil773|Soil773.peg.1982 | -
MNXR101437_e | H2O + Three disacharide linked murein units (tetrapeptide crosslinked tetrapeptide (A2pm->D-ala) & tetrapeptide corsslinked tetrapeptide (A2pm->D-ala)) (middle of chain) → Three disacharide linked murein units (tetrapeptide crosslinked tetrapeptide (A2pm->D-ala), one uncrosslinked tetrapaptide) (middle of chain) | extracellular space | - | - | -
MNXR101629_e | Three disacharide linked murein units (tetrapeptide crosslinked tetrapeptide (A2pm->D-ala), one uncrosslinked tetrapaptide) (middle of chain) → Two disacharide linked murein units, tetrapeptide corsslinked tetrapeptide (A2pm->D-ala) (middle of chain) + N-Acetyl-D-glucosamine(anhydrous)N-Acetylmuramyl-tetrapeptide | extracellular space | - | Soil773|Soil773.peg.1616 or Soil773|Soil773.peg.2128 or Soil773|Soil773.peg.2215 or Soil773|Soil773.peg.3517 | -
MNXR101431_e | H2O + Two linked disacharide pentapeptide murein units (uncrosslinked, middle of chain) → D-Alanine + Two linked disacharide pentapeptide and tetrapeptide murein units (uncrosslinked, middle of chain) | extracellular space | - | Soil773|Soil773.peg.1982 | -
MNXR101432_e | H2O + Two linked disacharide pentapeptide and tetrapeptide murein units (uncrosslinked, middle of chain) → D-Alanine + Two linked disacharide tetrapeptide murein units (uncrosslinked, middle of chain) | extracellular space | - | Soil773|Soil773.peg.1982 | -
MNXR101861_c | H2O + NAD+ → 2 H+ + AMP + NMN | cytosol | - | Soil773|Soil773.peg.1075 or Soil773|Soil773.peg.3675 | -
MNXR101970_c | H2O + NMN → N Ribosylnicotinamide C11H15N2O5 + Phosphate | cytosol | - | Soil773|Soil773.peg.1884 or Soil773|Soil773.peg.881 | -
MNXR103048_c | N Ribosylnicotinamide C11H15N2O5 + Phosphate ⇌ H+ + Nicotinamide + Alpha-D-Ribose 1-phosphate | cytosol | - | - | -
MNXR101977_c | H2O + Nicotinamide → Ammonium + Nicotinate | cytosol | - | Soil773|Soil773.peg.2075 or Soil773|Soil773.peg.218 or Soil773|Soil773.peg.3486 | -
MNXR106899_c | N Ribosylnicotinamide C11H15N2O5 + H2O → H+ + Nicotinamide + D-Ribose | cytosol | - | Soil773|Soil773.peg.534 | -
MNXR101969_c | H2O + NMN → 2 Ammonium + Nicotinate D-ribonucleotide | cytosol | - | Soil773|Soil773.peg.1031 | -
MNXR101870_c | H+ + NADH + Ubiquinone → Ubiquinol + NAD+ | cytosol | - | Soil773|Soil773.peg.1179 and Soil773|Soil773.peg.3735 and Soil773|Soil773.peg.3737 | -
MNXR101871_c | H+ + NADH + Menaquinone 7 C46H64O2 → Menaquinol 7 C46H66O2 + NAD+ | cytosol | - | Soil773|Soil773.peg.1265 | -
MNXR101872_c | H+ + NADH + Ubiquinone-8 → Ubiquinol-8 + NAD+ | cytosol | - | Soil773|Soil773.peg.1265 or (Soil773|Soil773.peg.1179 and Soil773|Soil773.peg.3735 and Soil773|Soil773.peg.3737) | -
MNXR101882_c | ATP + NAD+ → H+ + NADP+ + ADP | cytosol | - | Soil773|Soil773.peg.882 | -
MNXR101891_c | H+ + Ubiquinone-8 + NADPH → Ubiquinol-8 + NADP+ | cytosol | - | Soil773|Soil773.peg.1330 or Soil773|Soil773.peg.3327 | -
MNXR101898_c | NADPH + NAD+ → NADH + NADP+ | cytosol | - | Soil773|Soil773.peg.460 or (Soil773|Soil773.peg.455 and Soil773|Soil773.peg.459 and Soil773|Soil773.peg.460) | -
MNXR101948_c | H+ ⇌ | cytosol | - | none (spontaneous) | -
MNXR102010_c | H+ + NADH + O2 → Hydrogen peroxide + NAD+ | cytosol | - | Soil773|Soil773.peg.1468 | -
MNXR102012_c | O-Succinylbenzoyl-CoA → CoA + 1,4-Dihydroxy-2-naphthoate | cytosol | - | Soil773|Soil773.peg.3569 | -
MNXR102034_c | H2O + CMP → Cytidine + Phosphate | cytosol | - | Soil773|Soil773.peg.2847 | -
MNXR97039_c | H+ + H2O + Cytidine → Ammonium + Uridine | cytosol | - | Soil773|Soil773.peg.454 | -
MNXR97040_c | H2O + Cytidine → D-Ribose + Cytosine | cytosol | - | Soil773|Soil773.peg.534 | -
MNXR96927_c | H+ + H2O + Cytosine → Ammonium + Uracil | cytosol | - | Soil773|Soil773.peg.1206 or Soil773|Soil773.peg.635 | -
MNXR97041_c | ATP + Cytidine → H+ + CMP + ADP | cytosol | - | Soil773|Soil773.peg.2135 | -
MNXR102037_c | AMP + H2O → Adenosine + Phosphate | cytosol | - | Soil773|Soil773.peg.2847 | -
MNXR96131_c | H2O + ATP → H+ + ADP + Phosphate | cytosol | - | Soil773|Soil773.peg.1312 or Soil773|Soil773.peg.2172 or Soil773|Soil773.peg.2854 | -
MNXR102043_c | H2O + GTP → H+ + GDP + Phosphate | cytosol | - | Soil773|Soil773.peg.2172 | -
MNXR102052_c | H2O + GTP → H+ + Diphosphate + GMP | cytosol | - | Soil773|Soil773.peg.1681 | -
MNXR102054_c | H2O + ATP → H+ + Diphosphate + AMP | cytosol | - | Soil773|Soil773.peg.1681 | -
MNXR102190_c | H+ + Orotidine 5'-phosphate → CO2 + UMP | cytosol | - | Soil773|Soil773.peg.1772 | -
MNXR102560_e | H2O + Phosphatidylglycerophosphate (didodecanoyl, n-C12:0) → Phosphatidylglycerol (didodecanoyl, n-C12:0) + Phosphate | extracellular space | - | Soil773|Soil773.peg.1750 or Soil773|Soil773.peg.3497 | -
MNXR96781_e | 2 Phosphatidylglycerol (didodecanoyl, n-C12:0) ⇌ Glycerol + Cardiolipin (tetradodecanoyl, n-C12:0) | extracellular space | - | Soil773|Soil773.peg.3464 or Soil773|Soil773.peg.3908 | -
MNXR96774_e | H2O + Cardiolipin (tetradodecanoyl, n-C12:0) → H+ + Phosphatidylglycerol (didodecanoyl, n-C12:0) + 1,2-didodecanoyl-sn-glycerol 3-phosphate | extracellular space | - | - | -
MNXR102981_e | Phosphatidylglycerol (didodecanoyl, n-C12:0) + H2O → H+ + Dodecanoate (n-C12:0) + 2-Acyl-sn-glycero-3-phosphoglycerol (n-C12:0) | extracellular space | - | Soil773|Soil773.peg.175 | -
MNXR103003_e | Phosphatidylglycerol (didodecanoyl, n-C12:0) + H2O → H+ + Dodecanoate (n-C12:0) + 1-Acyl-sn-glycero-3-phosphoglycerol (n-C12:0) | extracellular space | - | Soil773|Soil773.peg.175 | -
MNXR101155_e | H2O + 1-Acyl-sn-glycero-3-phosphoglycerol (n-C12:0) → H+ + Dodecanoate (n-C12:0) + Glycerophosphoglycerol | extracellular space | - | Soil773|Soil773.peg.1674 | -
MNXR102989_e | H2O + 1,2-didodecanoyl-sn-glycerol 3-phosphate → H+ + Dodecanoate (n-C12:0) + 1-dodecanoyl-sn-glycerol 3-phosphate | extracellular space | - | Soil773|Soil773.peg.175 | -
MNXR101141_e | H2O + 1-dodecanoyl-sn-glycerol 3-phosphate → H+ + Dodecanoate (n-C12:0) + Glycerol 3-phosphate | extracellular space | - | Soil773|Soil773.peg.1674 | -
MNXR96782_e | 2 Phosphatidylglycerol (ditetradecanoyl, n-C14:0) ⇌ Glycerol + Cardiolipin (tetratetradecanoyl, n-C14:0) | extracellular space | - | Soil773|Soil773.peg.3464 or Soil773|Soil773.peg.3908 | -
MNXR96775_e | H2O + Cardiolipin (tetratetradecanoyl, n-C14:0) → H+ + 1,2-ditetradecanoyl-sn-glycerol 3-phosphate + Phosphatidylglycerol (ditetradecanoyl, n-C14:0) | extracellular space | - | - | -
MNXR102990_e | H2O + 1,2-ditetradecanoyl-sn-glycerol 3-phosphate → H+ + Tetradecanoate (n-C14:0) + 1-tetradecanoyl-sn-glycerol 3-phosphate | extracellular space | - | Soil773|Soil773.peg.175 | -
MNXR101142_e | H2O + 1-tetradecanoyl-sn-glycerol 3-phosphate → H+ + Tetradecanoate (n-C14:0) + Glycerol 3-phosphate | extracellular space | - | Soil773|Soil773.peg.1674 | -
MNXR102982_e | H2O + Phosphatidylglycerol (ditetradecanoyl, n-C14:0) → H+ + Tetradecanoate (n-C14:0) + 2-Acyl-sn-glycero-3-phosphoglycerol (n-C14:0) | extracellular space | - | Soil773|Soil773.peg.175 | -
MNXR103004_e | H2O + Phosphatidylglycerol (ditetradecanoyl, n-C14:0) → H+ + Tetradecanoate (n-C14:0) + 1-Acyl-sn-glycero-3-phosphoglycerol (n-C14:0) | extracellular space | - | Soil773|Soil773.peg.175 | -
MNXR101156_e | H2O + 1-Acyl-sn-glycero-3-phosphoglycerol (n-C14:0) → H+ + Tetradecanoate (n-C14:0) + Glycerophosphoglycerol | extracellular space | - | Soil773|Soil773.peg.1674 | -
MNXR96783_e | 2 Phosphatidylglycerol (ditetradec-7-enoyl, n-C14:1) ⇌ Glycerol + Cardiolipin (tetratetradec-7-enoyl, n-C14:1) | extracellular space | - | Soil773|Soil773.peg.3464 or Soil773|Soil773.peg.3908 | -
MNXR96776_e | H2O + Cardiolipin (tetratetradec-7-enoyl, n-C14:1) → H+ + Phosphatidylglycerol (ditetradec-7-enoyl, n-C14:1) + 1,2-ditetradec-7-enoyl-sn-glycerol 3-phosphate | extracellular space | - | - | -
MNXR102983_e | H2O + Phosphatidylglycerol (ditetradec-7-enoyl, n-C14:1) → H+ + 2-Acyl-sn-glycero-3-phosphoglycerol (n-C14:1) + Tetradecenoate (n-C14:1) | extracellular space | - | Soil773|Soil773.peg.175 | -
MNXR103005_e | H2O + Phosphatidylglycerol (ditetradec-7-enoyl, n-C14:1) → H+ + Tetradecenoate (n-C14:1) + 1-Acyl-sn-glycero-3-phosphoglycerol (n-C14:1) | extracellular space | - | Soil773|Soil773.peg.175 | -
MNXR101157_e | H2O + 1-Acyl-sn-glycero-3-phosphoglycerol (n-C14:1) → H+ + Glycerophosphoglycerol + Tetradecenoate (n-C14:1) | extracellular space | - | Soil773|Soil773.peg.1674 | -
MNXR102991_e | H2O + 1,2-ditetradec-7-enoyl-sn-glycerol 3-phosphate → H+ + Tetradecenoate (n-C14:1) + 1-tetradec-7-enoyl-sn-glycerol 3-phosphate | extracellular space | - | Soil773|Soil773.peg.175 | -
MNXR101143_e | H2O + 1-tetradec-7-enoyl-sn-glycerol 3-phosphate → H+ + Tetradecenoate (n-C14:1) + Glycerol 3-phosphate | extracellular space | - | Soil773|Soil773.peg.1674 | -
MNXR96784_e | 2 Phosphatidylglycerol (dihexadecanoyl, n-C16:0) ⇌ Glycerol + Cardiolipin (tetrahexadecanoyl, n-C16:0) | extracellular space | - | Soil773|Soil773.peg.3464 or Soil773|Soil773.peg.3908 | -
MNXR96777_e | H2O + Cardiolipin (tetrahexadecanoyl, n-C16:0) → H+ + 1,2-dihexadecanoyl-sn-glycerol 3-phosphate + Phosphatidylglycerol (dihexadecanoyl, n-C16:0) | extracellular space | - | - | -
MNXR102992_e | 1,2-dihexadecanoyl-sn-glycerol 3-phosphate + H2O → H+ + Hexadecanoate (n-C16:0) + 1-hexadecanoyl-sn-glycerol 3-phosphate | extracellular space | - | Soil773|Soil773.peg.175 | -
MNXR101144_e | H2O + 1-hexadecanoyl-sn-glycerol 3-phosphate → H+ + Hexadecanoate (n-C16:0) + Glycerol 3-phosphate | extracellular space | - | Soil773|Soil773.peg.1674 | -
MNXR102984_e | H2O + Phosphatidylglycerol (dihexadecanoyl, n-C16:0) → H+ + Hexadecanoate (n-C16:0) + 2-Acyl-sn-glycero-3-phosphoglycerol (n-C16:0) | extracellular space | - | Soil773|Soil773.peg.175 | -
MNXR103006_e | H2O + Phosphatidylglycerol (dihexadecanoyl, n-C16:0) → H+ + Hexadecanoate (n-C16:0) + 1-Acyl-sn-glycero-3-phosphoglycerol (n-C16:0) | extracellular space | - | Soil773|Soil773.peg.175 | -
MNXR101158_e | H2O + 1-Acyl-sn-glycero-3-phosphoglycerol (n-C16:0) → H+ + Hexadecanoate (n-C16:0) + Glycerophosphoglycerol | extracellular space | - | Soil773|Soil773.peg.1674 | -
MNXR96786_e | 2 Phosphatidylglycerol (dihexadec-9-enoyl, n-C16:1) ⇌ Glycerol + Cardiolipin (tetrahexadec-9-enoyl, n-C16:1) | extracellular space | - | Soil773|Soil773.peg.3464 or Soil773|Soil773.peg.3908 | -
MNXR96778_e | H2O + Cardiolipin (tetrahexadec-9-enoyl, n-C16:1) → H+ + Phosphatidylglycerol (dihexadec-9-enoyl, n-C16:1) + 1,2-dihexadec-9-enoyl-sn-glycerol 3-phosphate | extracellular space | - | - | -
MNXR102985_e | H2O + Phosphatidylglycerol (dihexadec-9-enoyl, n-C16:1) → H+ + 2-Acyl-sn-glycero-3-phosphoglycerol (n-C16:1) + Hexadecenoate (n-C16:1) | extracellular space | - | Soil773|Soil773.peg.175 | -
MNXR103007_e | H2O + Phosphatidylglycerol (dihexadec-9-enoyl, n-C16:1) → H+ + Hexadecenoate (n-C16:1) + 1-Acyl-sn-glycero-3-phosphoglycerol (n-C16:1) | extracellular space | - | Soil773|Soil773.peg.175 | -
MNXR101159_e | H2O + 1-Acyl-sn-glycero-3-phosphoglycerol (n-C16:1) → H+ + Glycerophosphoglycerol + Hexadecenoate (n-C16:1) | extracellular space | - | Soil773|Soil773.peg.1674 | -
MNXR102353_e | H2O + 1,2-dihexadec-9-enoyl-sn-glycerol 3-phosphate → 1,2-Diacyl-sn-glycerol (dihexadec-9-enoyl, n-C16:1) + Phosphate | extracellular space | - | Soil773|Soil773.peg.3497 | -
MNXR102993_e | H2O + 1,2-dihexadec-9-enoyl-sn-glycerol 3-phosphate → H+ + Hexadecenoate (n-C16:1) + 1-hexadec-9-enoyl-sn-glycerol 3-phosphate | extracellular space | - | Soil773|Soil773.peg.175 | -
MNXR101145_e | H2O + 1-hexadec-9-enoyl-sn-glycerol 3-phosphate → H+ + Glycerol 3-phosphate + Hexadecenoate (n-C16:1) | extracellular space | - | Soil773|Soil773.peg.1674 | -
MNXR96787_e | 2 Phosphatidylglycerol (dioctadecanoyl, n-C18:0) ⇌ Glycerol + Cardiolipin (tetraoctadecanoyl, n-C18:0) | extracellular space | - | Soil773|Soil773.peg.3464 or Soil773|Soil773.peg.3908 | -
MNXR96779_e | H2O + Cardiolipin (tetraoctadecanoyl, n-C18:0) → H+ + 1,2-dioctadecanoyl-sn-glycerol 3-phosphate + Phosphatidylglycerol (dioctadecanoyl, n-C18:0) | extracellular space | - | - | -
MNXR102994_e | H2O + 1,2-dioctadecanoyl-sn-glycerol 3-phosphate → H+ + Octadecanoate (n-C18:0) + 1-octadecanoyl-sn-glycerol 3-phosphate | extracellular space | - | Soil773|Soil773.peg.175 | -
MNXR101146_e | H2O + 1-octadecanoyl-sn-glycerol 3-phosphate → H+ + Octadecanoate (n-C18:0) + Glycerol 3-phosphate | extracellular space | - | Soil773|Soil773.peg.1674 | -
MNXR102986_e | H2O + Phosphatidylglycerol (dioctadecanoyl, n-C18:0) → H+ + 2-Acyl-sn-glycero-3-phosphoglycerol (n-C18:0) + Octadecanoate (n-C18:0) | extracellular space | - | Soil773|Soil773.peg.175 | -
MNXR103008_e | H2O + Phosphatidylglycerol (dioctadecanoyl, n-C18:0) → H+ + Octadecanoate (n-C18:0) + 1-Acyl-sn-glycero-3-phosphoglycerol (n-C18:0) | extracellular space | - | Soil773|Soil773.peg.175 | -
MNXR101160_e | H2O + 1-Acyl-sn-glycero-3-phosphoglycerol (n-C18:0) → H+ + Octadecanoate (n-C18:0) + Glycerophosphoglycerol | extracellular space | - | Soil773|Soil773.peg.1674 | -
MNXR96788_e | 2 Phosphatidylglycerol (dioctadec-11-enoyl, n-C18:1) ⇌ Glycerol + Cardiolipin (tetraoctadec-11-enoyl, n-C18:1) | extracellular space | - | Soil773|Soil773.peg.3464 or Soil773|Soil773.peg.3908 | -
MNXR96780_e | H2O + Cardiolipin (tetraoctadec-11-enoyl, n-C18:1) → H+ + Phosphatidylglycerol (dioctadec-11-enoyl, n-C18:1) + 1,2-dioctadec-11-enoyl-sn-glycerol 3-phosphate | extracellular space | - | - | -
MNXR102987_e | Phosphatidylglycerol (dioctadec-11-enoyl, n-C18:1) + H2O → H+ + Octadecenoate (n-C18:1) + 2-Acyl-sn-glycero-3-phosphoglycerol (n-C18:1) | extracellular space | - | Soil773|Soil773.peg.175 | -
MNXR103009_e | Phosphatidylglycerol (dioctadec-11-enoyl, n-C18:1) + H2O → H+ + Octadecenoate (n-C18:1) + 1-Acyl-sn-glycero-3-phosphoglycerol (n-C18:1) | extracellular space | - | Soil773|Soil773.peg.175 | -
MNXR101161_e | H2O + 1-Acyl-sn-glycero-3-phosphoglycerol (n-C18:1) → H+ + Octadecenoate (n-C18:1) + Glycerophosphoglycerol | extracellular space | - | Soil773|Soil773.peg.1674 | -
MNXR102995_e | H2O + 1,2-dioctadec-11-enoyl-sn-glycerol 3-phosphate → H+ + Octadecenoate (n-C18:1) + 1-octadec-11-enoyl-sn-glycerol 3-phosphate | extracellular space | - | Soil773|Soil773.peg.175 | -
MNXR101147_e | H2O + 1-octadec-11-enoyl-sn-glycerol 3-phosphate → H+ + Octadecenoate (n-C18:1) + Glycerol 3-phosphate | extracellular space | - | Soil773|Soil773.peg.1674 | -
MNXR102561_e | H2O + Phosphatidylglycerophosphate (ditetradecanoyl, n-C14:0) → Phosphatidylglycerol (ditetradecanoyl, n-C14:0) + Phosphate | extracellular space | - | Soil773|Soil773.peg.1750 or Soil773|Soil773.peg.3497 | -
MNXR102562_e | H2O + Phosphatidylglycerophosphate (ditetradec-7-enoyl, n-C14:1) → Phosphatidylglycerol (ditetradec-7-enoyl, n-C14:1) + Phosphate | extracellular space | - | Soil773|Soil773.peg.1750 or Soil773|Soil773.peg.3497 | -
MNXR102563_e | H2O + Phosphatidylglycerophosphate (dihexadecanoyl, n-C16:0) → Phosphatidylglycerol (dihexadecanoyl, n-C16:0) + Phosphate | extracellular space | - | Soil773|Soil773.peg.1750 or Soil773|Soil773.peg.3497 | -
MNXR102565_e | H2O + Phosphatidylglycerophosphate (dihexadec-9-enoyl, n-C16:1) → Phosphatidylglycerol (dihexadec-9-enoyl, n-C16:1) + Phosphate | extracellular space | - | Soil773|Soil773.peg.1750 or Soil773|Soil773.peg.3497 | -
MNXR102566_e | H2O + Phosphatidylglycerophosphate (dioctadecanoyl, n-C18:0) → Phosphatidylglycerol (dioctadecanoyl, n-C18:0) + Phosphate | extracellular space | - | Soil773|Soil773.peg.1750 or Soil773|Soil773.peg.3497 | -
MNXR102567_e | H2O + Phosphatidylglycerophosphate (dioctadec-11-enoyl, n-C18:1) → Phosphatidylglycerol (dioctadec-11-enoyl, n-C18:1) + Phosphate | extracellular space | - | Soil773|Soil773.peg.1750 or Soil773|Soil773.peg.3497 | -
MNXR102974_e | H2O + Phosphatidylethanolamine (didodecanoyl, n-C12:0) → H+ + Dodecanoate (n-C12:0) + 2-Acyl-sn-glycero-3-phosphoethanolamine (n-C12:0) | extracellular space | - | Soil773|Soil773.peg.175 | -
MNXR102975_e | H2O + Phosphatidylethanolamine (ditetradecanoyl, n-C14:0) → H+ + Tetradecanoate (n-C14:0) + 2-Acyl-sn-glycero-3-phosphoethanolamine (n-C14:0) | extracellular space | - | Soil773|Soil773.peg.175 | -
MNXR102976_e | H2O + Phosphatidylethanolamine (ditetradec-7-enoyl, n-C14:1) → H+ + 2-Acyl-sn-glycero-3-phosphoethanolamine (n-C14:1) + Tetradecenoate (n-C14:1) | extracellular space | - | Soil773|Soil773.peg.175 | -
MNXR102977_e | H2O + Phosphatidylethanolamine (dihexadecanoyl, n-C16:0) → H+ + Hexadecanoate (n-C16:0) + 2-Acyl-sn-glycero-3-phosphoethanolamine (n-C16:0) | extracellular space | - | Soil773|Soil773.peg.175 | -
MNXR102978_e | H2O + Phosphatidylethanolamine (dihexadec-9enoyl, n-C16:1) → H+ + 2-Acyl-sn-glycero-3-phosphoethanolamine (n-C16:1) + Hexadecenoate (n-C16:1) | extracellular space | - | Soil773|Soil773.peg.175 | -
MNXR102979_e | H2O + Phosphatidylethanolamine (dioctadecanoyl, n-C18:0) → H+ + Octadecanoate (n-C18:0) + 2-Acyl-sn-glycero-3-phosphoethanolamine (n-C18:0) | extracellular space | - | Soil773|Soil773.peg.175 | -
MNXR102980_e | H2O + Phosphatidylethanolamine (dioctadec-11-enoyl, n-C18:1) → H+ + Octadecenoate (n-C18:1) + 2-Acyl-sn-glycero-3-phosphoethanolamine (n-C18:1) | extracellular space | - | Soil773|Soil773.peg.175 | -
MNXR100808_c | Diphosphate + H2O → H+ + 2 Phosphate | cytosol | - | Soil773|Soil773.peg.1170 or Soil773|Soil773.peg.2847 or Soil773|Soil773.peg.3320 | -
MNXR103113_c | Diphosphate + ATP → Inorganic triphosphate + ADP | cytosol | - | Soil773|Soil773.peg.476 or Soil773|Soil773.peg.868 | -
MNXR95451_c | AMP + Inorganic triphosphate ⇌ Diphosphate + ADP | cytosol | - | Soil773|Soil773.peg.3309 | -
MNXR103069_c | H2O + Inorganic triphosphate → Diphosphate + Phosphate | cytosol | - | Soil773|Soil773.peg.1170 or Soil773|Soil773.peg.3320 | -
MNXR103114_c | ATP + Phosphate → Diphosphate + ADP | cytosol | - | Soil773|Soil773.peg.476 | -
MNXR103363_c | O2 + Pyridoxine → Hydrogen peroxide + Pyridoxal | cytosol | - | Soil773|Soil773.peg.1709 | -
MNXR103394_c | H+ + Ubiquinone + NADPH → Ubiquinol + NADP+ | cytosol | - | Soil773|Soil773.peg.1274 | -
MNXR104240_c | H+ + ATP + Sulfate → Diphosphate + Adenosine 5'-phosphosulfate | cytosol | - | Soil773|Soil773.peg.3038 or Soil773|Soil773.peg.3855 or (Soil773|Soil773.peg.3037 and Soil773|Soil773.peg.3038) | -
MNXR95159_c | Adenosine 5'-phosphosulfate + ATP → H+ + 3'-Phosphoadenylyl sulfate + ADP | cytosol | - | Soil773|Soil773.peg.3038 or Soil773|Soil773.peg.3825 | -
MNXR96322_c | H2O + 3'-Phosphoadenylyl sulfate ⇌ Adenosine 5'-phosphosulfate + Phosphate | cytosol | - | Soil773|Soil773.peg.1682 | -
MNXR104241_c | H2O + ATP + GTP + Sulfate → Diphosphate + Adenosine 5'-phosphosulfate + GDP + Phosphate | cytosol | - | Soil773|Soil773.peg.3011 or Soil773|Soil773.peg.3037 or Soil773|Soil773.peg.3038 | -
MNXR104834_c | L-Allo-threonine → Glycine + Acetaldehyde | cytosol | - | Soil773|Soil773.peg.1766 or Soil773|Soil773.peg.1843 or Soil773|Soil773.peg.749 | -
MNXR104630_c | Ubiquinone-8 + FADH2 → H+ + Ubiquinol-8 + FAD | cytosol | - | (Soil773|Soil773.peg.103 and Soil773|Soil773.peg.102) or Soil773|Soil773.peg.105 or Soil773|Soil773.peg.104 | -
MNXR107426_c | Ammonium + 2 5 Dioxopentanoate → H+ + 1 Pyrroline 4 hydroxy 2 carboxylate + H2O | cytosol | - | Soil773|Soil773.peg.1469 | -
MNXR141834_c | 3 H2O + GTP → 3 H+ + Diphosphate + Formate + 2 5 Diamino 6 5 phosphoribosylamino 4 pyrimidineone | cytosol | - | Soil773|Soil773.peg.1757 | -
MNXR141996_c | H+ + H2O + 2 5 Diamino 6 5 phosphoribosylamino 4 pyrimidineone → Ammonium + 5-Amino-6-(5'-phosphoribosylamino)uracil | cytosol | - | Soil773|Soil773.peg.1764 and Soil773|Soil773.peg.1764 | -
MNXR135075_c | NO + H2O + Oxidized azurin ⇌ 2 H+ + Nitrite + Reduced azurin | cytosol | - | Soil773|Soil773.peg.2034 or Soil773|Soil773.peg.2033 | -
MNXR106687_c | H2O + Nitric oxide + Oxidized azurin ⇌ H+ + Nitrite + Reduced azurin | cytosol | - | Soil773|Soil773.peg.2033 or Soil773|Soil773.peg.2034 | -
MNXR95465_c | ATP + Adenosyl cobinamide ⇌ H+ + ADP + Adenosyl cobinamide phosphate | cytosol | - | Soil773|Soil773.peg.1867 | -
MNXR110348_c | GTP + Adenosyl cobinamide ⇌ H+ + GDP + Adenosyl cobinamide phosphate | cytosol | - | Soil773|Soil773.peg.1867 | -
MNXR100453_c | H2O + GTP → H+ + Formate + 7 8 Dihydroneopterin 3 triphosphate | cytosol | - | Soil773|Soil773.peg.3389 or Soil773|Soil773.peg.905 | -
MNXR136820_c | 2 Octaprenyl 6 methoxyphenol + O2 → 2 Octaprenyl 6 methoxy 1 4 benzoquinone + H2O | cytosol | - | Soil773|Soil773.peg.1934 | -
MNXR109273_c | 2 Octaprenyl 6 methoxyphenol + O2 + NADPH ⇌ 2 Octaprenyl 6 methoxy 1 4 benzoquinone + H2O + NADP+ | cytosol | - | Soil773|Soil773.peg.1933 or Soil773|Soil773.peg.1934 | -
MNXR96455_c | 2 Hydrogen peroxide → 2 H2O + O2 | cytosol | - | Soil773|Soil773.peg.148 or Soil773|Soil773.peg.839 or Soil773|Soil773.peg.3232 | -
MNXR134508_c | 2 3 Dihydroxy 3 methylvalerate → H2O + (S)-3-Methyl-2-oxopentanoate | cytosol | - | Soil773|Soil773.peg.2456 | -
MNXR110037_c | H+ + O2 + NADPH + 2 Octaprenyl 3 methyl 6 methoxy 1 4 benzoquinone ⇌ H2O + NADP+ + 2 Octaprenyl 3 methyl 5 hydroxy 6 methoxy 1 4 benzoquinone | cytosol | - | Soil773|Soil773.peg.1933 | -
MNXR106443_c | H2O + NADP+ + 2 5 Dioxopentanoate → 2 H+ + 2-Oxoglutarate + NADPH | cytosol | - | Soil773|Soil773.peg.1470 | -
MNXR138935_c | H2O + GTP → Formamidopyrimidine nucleoside triphosphate | cytosol | - | Soil773|Soil773.peg.3389 or Soil773|Soil773.peg.905 | -
MNXR138966_c | Fe2+ + Protoporphyrin ⇌ 2 H+ + Heme | cytosol | - | Soil773|Soil773.peg.3425 | -
MNXR107913_c | H+ + ALCTT + NADPH ⇌ NADP+ + 2 3 Dihydroxy isovalerate | cytosol | - | Soil773|Soil773.peg.2451 | -
MNXR106867_c | 2 3 Dihydroxy isovalerate → H2O + 3-Methyl-2-oxobutanoate | cytosol | - | Soil773|Soil773.peg.2456 | -
MNXR139975_c | H2O → Glycogen + D-glucopyranose | cytosol | - | Soil773|Soil773.peg.1877 | -
MNXR140070_c | ATP + D-glucopyranose → H+ + 2 D-Glucose 6-phosphate + ADP | cytosol | - | Soil773|Soil773.peg.2281 or Soil773|Soil773.peg.2434 | -
MNXR140943_c | Ubiquinone + D-glucopyranose → 2 Ubiquinol + D-glucono-1,5-lactone | cytosol | - | Soil773|Soil773.peg.847 | -
MNXR140072_c | NADP+ + D-glucopyranose → H+ + D-glucono-1,5-lactone + NADPH | cytosol | - | Soil773|Soil773.peg.2476 | -
MNXR106950_c | HMG CoA → Acetoacetate + Acetyl-CoA | cytosol | - | Soil773|Soil773.peg.3545 | -
MNXR101928_c | H2O + GDP → H+ + GMP + Phosphate | cytosol | - | Soil773|Soil773.peg.1357 | -
MNXR100457_c | ATP + GTP → AMP + Guanosine 3'-diphosphate 5'-triphosphate | cytosol | - | Soil773|Soil773.peg.1793 | -
MNXR100099_c | Guanosine 3'-diphosphate 5'-triphosphate + H2O → H+ + Guanosine 3',5'-bis(diphosphate) + Phosphate | cytosol | - | Soil773|Soil773.peg.1015 | -
MNXR103109_c | Guanosine 3',5'-bis(diphosphate) + H2O → H+ + Diphosphate + GDP | cytosol | - | Soil773|Soil773.peg.538 | -
MNXR100094_c | Guanosine 3'-diphosphate 5'-triphosphate + H2O → H+ + Diphosphate + GTP | cytosol | - | Soil773|Soil773.peg.538 | -
MNXR112370_c | H+ + NADPH + 2,5-didehydro-D-gluconate → 2-keto-L-gulonate + NADP+ | cytosol | - | Soil773|Soil773.peg.3903 | -
MNXR111638_c | 2 GTP → 2 Diphosphate + cyclic di-3',5'-guanylate | cytosol | - | Soil773|Soil773.peg.870 or Soil773|Soil773.peg.2746 or Soil773|Soil773.peg.2797 or Soil773|Soil773.peg.3069 | -
MNXR112477_c | H2O + cyclic di-3',5'-guanylate → H+ + 5-Phosphoguanylyl(3->5)guanosine | cytosol | - | Soil773|Soil773.peg.193 or Soil773|Soil773.peg.913 or Soil773|Soil773.peg.1143 or Soil773|Soil773.peg.2541 or Soil773|Soil773.peg.2736 or Soil773|Soil773.peg.2889 or Soil773|Soil773.peg.3570 | -
MNXR100088_c | ATP + GDP → Guanosine 3',5'-bis(diphosphate) + AMP | cytosol | - | Soil773|Soil773.peg.538 or Soil773|Soil773.peg.1793 | -
MNXR96119_c | ATP + GDP → GTP + ADP | cytosol | - | Soil773|Soil773.peg.1249 or Soil773|Soil773.peg.3309 | -
MNXR99561_c | 4 H+ + 4 Fe2+ + O2 → 4 Fe3+ + 2 H2O | cytosol | - | Soil773|Soil773.peg.3671 | -
MNXR140925_c | (+)-5-chloromuconolactone → H+ + 2 Chloride + trans-dienelactone | cytosol | - | Soil773|Soil773.peg.52 | -
MNXR110584_c | 2-chloro-cis,cis-muconate ⇌ 2 Chloride + trans-dienelactone | cytosol | - | Soil773|Soil773.peg.52 | -
MNXR123040_c | (+)-5-chloromuconolactone ⇌ H+ + 2-chloro-cis,cis-muconate | cytosol | - | Soil773|Soil773.peg.52 | -
MNXR95452_c | AMP + GTP → GDP + ADP | cytosol | - | Soil773|Soil773.peg.3309 | -
MNXR96237_c | H2O + betaine aldehyde + NAD+ ⇌ 2 H+ + NADH + Glycine betaine | cytosol | - | Soil773|Soil773.peg.858 | -
MNXR96238_c | H2O + betaine aldehyde + NADP+ ⇌ 2 H+ + Glycine betaine + NADPH | cytosol | - | Soil773|Soil773.peg.936 | -
MNXR115429_c | H2O + Pseudolysin-Substrates → 2 H+ + 4 a peptide | cytosol | - | Soil773|Soil773.peg.82 or Soil773|Soil773.peg.463 or Soil773|Soil773.peg.464 or Soil773|Soil773.peg.1841 | -
MNXR115599_c | 2 R 3 Hydroxybutanoyl acyl carrier protein → H2O + Crotonyl-ACPs | cytosol | - | Soil773|Soil773.peg.2953 | -
MNXR122929_c | H+ + NADH + Crotonyl-ACPs → 2 Butyryl ACP + NAD+ | cytosol | - | Soil773|Soil773.peg.2911 | -
MNXR101375_c | H+ + GTP + alpha-D-mannose 1-phosphate → Diphosphate + GDP-D-mannose | cytosol | - | Soil773|Soil773.peg.2701 | -
MNXR115428_c | H2O + PepB-Aminopeptidase-Substrates → a peptide + a proteinogenic amino acid | cytosol | - | Soil773|Soil773.peg.2120 | -
MNXR123304_c | Ubiquinone + (S)-Dihydroorotate → 2 Ubiquinol + Orotate | cytosol | - | Soil773|Soil773.peg.863 | -
MNXR123242_c | 4 Ubiquinol + O2 → 2 Ubiquinone + 2 H2O | cytosol | - | Soil773|Soil773.peg.554 or Soil773|Soil773.peg.555 | -
RXN-19778_c | 2 Ubiquinol + Hydrogen peroxide → Ubiquinone + 2 H2O | cytosol | - | Soil773|Soil773.peg.554 or Soil773|Soil773.peg.555 | -
MNXR106753_c | CoA + ATP + Propionate → Diphosphate + AMP + Propanoyl-CoA | cytosol | - | Soil773|Soil773.peg.2510 or Soil773|Soil773.peg.3114 | -
MNXR102509_c | ATP + D Tagatose 6 phosphate → H+ + D Tagatose 1 6 biphosphate + ADP | cytosol | - | Soil773|Soil773.peg.3092 | -
MNXR101729_c | alpha-D-mannose 1-phosphate ⇌ CPD-15979 | cytosol | - | Soil773|Soil773.peg.2577 | -
MNXR100551_c | L-3-HYDROXYACYL-COA + NAD+ ⇌ H+ + NADH + 3-KETOACYL-COA | cytosol | - | Soil773|Soil773.peg.1251 or Soil773|Soil773.peg.2887 | -
MNXR106560_c | H2O + CMP → Cytosine + 3 ribose 5 phosphate | cytosol | - | Soil773|Soil773.peg.1597 | -
MNXR95958_c | H+ + L-arogenate → CO2 + H2O + L-Phenylalanine | cytosol | - | Soil773|Soil773.peg.1350 | -
MNXR138702_c | O2 + Tetrahydrobiopterin + L-Phenylalanine → 6,7-Dihydrobiopterin + H2O + L-Tyrosine | cytosol | - | Soil773|Soil773.peg.2640 | -
MNXR138238_c | H+ + NADH + 6,7-Dihydrobiopterin → Tetrahydrobiopterin + NAD+ | cytosol | - | - | -
MNXR126077_c | H2O + NAD+ + L-Phenylalanine → H+ + NADH + 2 Ammonium + 3-phenyl-2-oxopropanoate | cytosol | - | Soil773|Soil773.peg.3463 | -
MNXR106658_c | L-arogenate + NAD+ → NADH + CO2 + L-Tyrosine | cytosol | - | Soil773|Soil773.peg.1349 | -
MNXR106822_c | 2 D-Galactose + NAD+ → H+ + NADH + D-galactono-1,4-lactone | cytosol | - | Soil773|Soil773.peg.630 | -
MNXR106824_c | 2 D-Galactose + NADP+ ⇌ H+ + D-galactono-1,4-lactone + NADPH | cytosol | - | Soil773|Soil773.peg.630 | -
MNXR96223_c | CoA + Benzoate + ATP → Diphosphate + AMP + Benzoyl-CoA | cytosol | - | Soil773|Soil773.peg.2510 or Soil773|Soil773.peg.3876 or Soil773|Soil773.peg.1370 | -
MNXR97432_c | H2O + 5,6-dihydrouracil ⇌ H+ + 3-ureidopropanoate | cytosol | - | Soil773|Soil773.peg.902 | -
MNXR96347_c | 2 H+ + H2O + 3-ureidopropanoate → CO2 + Beta-Alanine + 2 Ammonium | cytosol | - | Soil773|Soil773.peg.1101 | -
MNXR95743_c | H2O + phenylacetaldehyde + NAD+ ⇌ 2 H+ + NADH + Phenylacetic acid | cytosol | - | Soil773|Soil773.peg.936 or Soil773|Soil773.peg.2258 | -
MNXR95742_c | H2O + phenylacetaldehyde + NADP+ ⇌ H+ + Phenylacetic acid + NADPH | cytosol | - | Soil773|Soil773.peg.2258 | -
MNXR139130_c | H2O + (4-hydroxyphenyl)acetaldehyde + NAD+ → 2 H+ + NADH + (4-hydroxyphenyl)acetate | cytosol | - | Soil773|Soil773.peg.2258 | -
MNXR139131_c | H2O + (4-hydroxyphenyl)acetaldehyde + NADP+ ⇌ H+ + (4-hydroxyphenyl)acetate + NADPH | cytosol | - | Soil773|Soil773.peg.2258 | -
MNXR94831_c | 3,4-dihydroxyphenylacetaldehyde + H2O + NAD+ → 2 H+ + NADH + 3-4-Dihydroxyphenylacetate | cytosol | - | Soil773|Soil773.peg.2258 | -
MNXR94839_c | 3,4-dihydroxyphenylacetaldehyde + H2O + NADP+ ⇌ H+ + NADPH + 3-4-Dihydroxyphenylacetate | cytosol | - | Soil773|Soil773.peg.2258 | -
MNXR109188_c | 3,4-dihydroxyphenylglycolaldehyde + H2O + NAD+ → 2 H+ + NADH + 3,4-dihydroxymandelate | cytosol | - | Soil773|Soil773.peg.2258 | -
MNXR109189_c | 3,4-dihydroxyphenylglycolaldehyde + H2O + NADP+ ⇌ H+ + 3,4-dihydroxymandelate + NADPH | cytosol | - | Soil773|Soil773.peg.2258 | -
MNXR109196_c | 3-methoxy-4-hydroxyphenylglycolaldehyde + H2O + NAD+ → 2 H+ + NADH + vanillyl mandelate | cytosol | - | Soil773|Soil773.peg.2258 | -
MNXR109197_c | 3-methoxy-4-hydroxyphenylglycolaldehyde + H2O + NADP+ ⇌ H+ + vanillyl mandelate + NADPH | cytosol | - | Soil773|Soil773.peg.2258 | -
MNXR111302_c | H+ + NADH + salicylate + O2 → H2O + NAD+ + gentisate | cytosol | - | Soil773|Soil773.peg.3380 | -
MNXR111303_c | H+ + salicylate + O2 + NADPH ⇌ H2O + NADP+ + gentisate | cytosol | - | Soil773|Soil773.peg.3380 | -
MNXR113840_c | NAD+ + (R,S)-2,3-butanediol ⇌ H+ + NADH + (S)-acetoin | cytosol | - | Soil773|Soil773.peg.1053 | -
MNXR113841_c | NAD+ + (R,S)-2,3-butanediol ⇌ H+ + NADH + R Acetoin C4H8O2 | cytosol | - | Soil773|Soil773.peg.161 or Soil773|Soil773.peg.3753 or Soil773|Soil773.peg.2476 or Soil773|Soil773.peg.718 or Soil773|Soil773.peg.2343 or Soil773|Soil773.peg.2182 | -
MNXR95419_c | R Acetoin C4H8O2 + NAD+ → H+ + NADH + Diacetyl | cytosol | - | Soil773|Soil773.peg.2585 | -
MNXR112524_c | H+ + NADH + Diacetyl → (S)-acetoin + NAD+ | cytosol | - | Soil773|Soil773.peg.161 or Soil773|Soil773.peg.3753 or Soil773|Soil773.peg.2476 or Soil773|Soil773.peg.718 or Soil773|Soil773.peg.2343 or Soil773|Soil773.peg.2182 | -
MNXR95421_c | NADP+ + R Acetoin C4H8O2 → H+ + Diacetyl + NADPH | cytosol | - | Soil773|Soil773.peg.2585 | -
MNXR109194_c | H2O + 3-Methoxy-4-hydroxyphenylacetaldehyde + NAD+ ⇌ H+ + NADH + homovanillate | cytosol | - | Soil773|Soil773.peg.2258 | -
MNXR109195_c | H2O + 3-Methoxy-4-hydroxyphenylacetaldehyde + NADP+ ⇌ H+ + homovanillate + NADPH | cytosol | - | Soil773|Soil773.peg.2258 | -
MNXR139351_c | H+ + NADH + 4-methylbenzoate + O2 ⇌ cis-1,2-dihydroxy-4-methylcyclohexa-3,5-diene-1-carboxylate + NAD+ | cytosol | - | Soil773|Soil773.peg.3380 | -
MNXR139352_c | H+ + 4-methylbenzoate + O2 + NADPH ⇌ cis-1,2-dihydroxy-4-methylcyclohexa-3,5-diene-1-carboxylate + NADP+ | cytosol | - | Soil773|Soil773.peg.3380 | -
MNXR113736_c | lipid A-core-phosphoethanolamine (hep I) ⇌ (-)threo-iso(homo)2citrate | cytosol | - | Soil773|Soil773.peg.2448 | -
MNXR96661_c | H2O + cis-(Homo)2-aconitate ⇌ (-)threo-iso(homo)2citrate | cytosol | - | Soil773|Soil773.peg.2448 | -
MNXR104018_c | lipid A-core-phosphoethanolamine (hep I) ⇌ H2O + cis-(Homo)2-aconitate | cytosol | - | Soil773|Soil773.peg.2448 | -
MNXR113737_c | trihomocitrate ⇌ (-)threo-iso(homo)3citrate | cytosol | - | Soil773|Soil773.peg.2448 | -
MNXR113738_c | H2O + cis-(Homo)3-aconitate ⇌ (-)threo-iso(homo)3citrate | cytosol | - | Soil773|Soil773.peg.2448 | -
MNXR104019_c | trihomocitrate ⇌ H2O + cis-(Homo)3-aconitate | cytosol | - | Soil773|Soil773.peg.2448 | -
MNXR139818_c | NADP+ + L-Rhamnose ⇌ H+ + L-rhamnono-1,4-lactone + NADPH | cytosol | - | Soil773|Soil773.peg.2476 | -
MNXR139832_c | NAD+ + L-Rhamnose ⇌ H+ + NADH + L-rhamnono-1,4-lactone | cytosol | - | Soil773|Soil773.peg.2476 | -
MNXR114328_c | N-Acetylmuramate + ATP ⇌ N-Acetylmuramic acid alpha-1-phosphate + ADP | cytosol | - | Soil773|Soil773.peg.1553 | -
MNXR114830_c | 17-(4-Hydroxyphenyl)heptadecanoate + ATP ⇌ Diphosphate + 17-(4-Hydroxyphenyl)heptadecanoyl adenylate | cytosol | - | Soil773|Soil773.peg.3882 | -
MNXR114831_c | 19-(4-Hydroxyphenyl)nonadecanoate + ATP ⇌ Diphosphate + 19-(4-Hydroxyphenyl)nonadecanoyl adenylate | cytosol | - | Soil773|Soil773.peg.3882 | -
MNXR94806_c | 2-Methyl-4-amino-5-hydroxymethylpyrimidine diphosphate + H2O → H+ + 4-Amino-2-methyl-5-phosphomethylpyrimidine + Phosphate | cytosol | - | Soil773|Soil773.peg.1357 | -
MNXR103045_c | ATP + 4-Amino-2-methyl-5-phosphomethylpyrimidine → 2-Methyl-4-amino-5-hydroxymethylpyrimidine diphosphate + ADP | cytosol | - | Soil773|Soil773.peg.1001 | -
MNXR95308_c | H+ + NADH + Trans-Hex-2-enoyl-CoA → Hexanoyl-CoA (n-C6:0CoA) + NAD+ | cytosol | - | Soil773|Soil773.peg.2744 or Soil773|Soil773.peg.886 | -
MNXR95303_c | Hexanoyl-CoA (n-C6:0CoA) + FAD ⇌ FADH2 + Trans-Hex-2-enoyl-CoA | cytosol | - | Soil773|Soil773.peg.2179 or Soil773|Soil773.peg.232 or Soil773|Soil773.peg.2744 or Soil773|Soil773.peg.886 | -
MNXR99139_c | Hexanoyl-CoA (n-C6:0CoA) + H2O → H+ + CoA + Hexanoate (n-C6:0) | cytosol | - | Soil773|Soil773.peg.1427 | -
MNXR103444_c | NADH + 2 Rubredoxin oxidized → H+ + 2 Rubredoxin reduced + NAD+ | cytosol | - | Soil773|Soil773.peg.3296 | -
MNXR104082_c | 4 H+ + 4 Rubredoxin reduced + O2 → 4 Rubredoxin oxidized + 2 H2O | cytosol | - | Soil773|Soil773.peg.3296 | -
MNXR108196_c | Phosphate + Glutamine-synthetase-adenylyl-Tyr → ADP + Glutamine-synthetase-Tyr | cytosol | - | Soil773|Soil773.peg.3346 | -
MNXR108195_c | ATP + Glutamine-synthetase-Tyr → Diphosphate + Glutamine-synthetase-adenylyl-Tyr | cytosol | - | Soil773|Soil773.peg.3346 | -
MNXR115670_c | CoA + ATP + CPD66-39 → Diphosphate + AMP + Saturated-Fatty-Acyl-CoA | cytosol | - | Soil773|Soil773.peg.1370 | -
MNXR123909_c | H2O + Saturated-Fatty-Acyl-CoA → H+ + CoA + CPD66-39 | cytosol | - | Soil773|Soil773.peg.1674 | -
MNXR107596_c | H2O + Protein-tyrosine-phosphates → Protein-Tyrosines + Phosphate | cytosol | - | Soil773|Soil773.peg.3826 | -
MNXR107595_c | ATP + Protein-Tyrosines → H+ + ADP + Protein-tyrosine-phosphates | cytosol | - | Soil773|Soil773.peg.3825 | -
MNXR112868_c | 2 Nitric oxide + a menaquinol → a menaquinone + H2O + Nitrous oxide | cytosol | - | Soil773|Soil773.peg.1215 | -
MNXR123317_c | a menaquinone + (S)-Dihydroorotate → Orotate + a menaquinol | cytosol | - | Soil773|Soil773.peg.863 | -
MNXR123387_c | H+ + NADH + a menaquinone → a menaquinol + NAD+ | cytosol | - | Soil773|Soil773.peg.1265 | -